Pathway: Metabolic pathways - Nocardiopsis gilva (part 2 of 8)
KEGG pathway ngv01100
Organism: Nocardiopsis gilva (Prokaryotes > Bacteria > Actinomycetota > Nocardiopsis)
Genes are placed on KEGG's reference pathway by orthology. The organism may not use every step.

[C5 isoprenoid biosynthesis, non-mevalonate pathway (module M00096, complete in this genome)]
5) 2-Phospho-4-(cytidine 5'-diphospho)-2-C-methyl-D-erythritol <=> 2-C-Methyl-D-erythritol 2,4-cyclodiphosphate. 2-Phospho-4-(cytidine 5'-diphospho)-2-C-methyl-D-erythritol <=> 2-C-Methyl-D-erythritol 2,4-cyclodiphosphate + CMP (R05637, EC 4.6.1.12). Catalysed by 2-C-methyl-D-erythritol 2,4-cyclodiphosphate synthase: CDO52_04785.
6) 2-C-Methyl-D-erythritol 2,4-cyclodiphosphate <=> 1-Hydroxy-2-methyl-2-butenyl 4-diphosphate. 2-C-Methyl-D-erythritol 2,4-cyclodiphosphate + 2 Reduced ferredoxin <=> 1-Hydroxy-2-methyl-2-butenyl 4-diphosphate + H2O + 2 Oxidized ferredoxin (R08689, EC 1.17.7.1). Catalysed by (E)-4-hydroxy-3-methylbut-2-enyl-diphosphate synthase: CDO52_09310. Alternatively: 1-Hydroxy-2-methyl-2-butenyl 4-diphosphate + H2O + Oxidized flavodoxin <=> 2-C-Methyl-D-erythritol 2,4-cyclodiphosphate + Reduced flavodoxin (R10859, EC 1.17.7.3). Catalysed by (E)-4-hydroxy-3-methylbut-2-enyl-diphosphate synthase: CDO52_09310.
7) 1-Hydroxy-2-methyl-2-butenyl 4-diphosphate <=> Isopentenyl diphosphate. 1-Hydroxy-2-methyl-2-butenyl 4-diphosphate + 2 Reduced ferredoxin + 2 H+ <=> Isopentenyl diphosphate + 2 Oxidized ferredoxin + H2O (R05884, EC 1.17.7.4). Catalysed by 4-hydroxy-3-methylbut-2-en-1-yl diphosphate reductase: CDO52_06770.
8) Isopentenyl diphosphate <=> Dimethylallyl diphosphate (R01123, EC 5.3.3.2). Catalysed by isopentenyl-diphosphate Delta-isomerase: CDO52_00525, CDO52_02145.

[Heme biosynthesis, bacteria, glutamyl-tRNA => coproporphyrin III => heme (module M00926, complete in this genome)]
1) L-Glutamyl-tRNA(Glu) <=> (S)-4-Amino-5-oxopentanoate. L-Glutamyl-tRNA(Glu) + NADPH + H+ <=> (S)-4-Amino-5-oxopentanoate + tRNA(Glu) + NADP+ (R04109, EC 1.2.1.70). Catalysed by glutamyl-tRNA reductase: CDO52_04560.
2) (S)-4-Amino-5-oxopentanoate <=> 5-Aminolevulinate. 5-Aminolevulinate <=> (S)-4-Amino-5-oxopentanoate (R02272, EC 5.4.3.8). Catalysed by glutamate-1-semialdehyde 2,1-aminomutase: hemL (CDO52_04590).
3) 5-Aminolevulinate <=> Porphobilinogen. 2 5-Aminolevulinate <=> Porphobilinogen + 2 H2O (R00036, EC 4.2.1.24). Catalysed by porphobilinogen synthase: CDO52_04575.
4) Porphobilinogen <=> Hydroxymethylbilane. 4 Porphobilinogen + H2O <=> Hydroxymethylbilane + 4 Ammonia (R00084, EC 2.5.1.61). Catalysed by hydroxymethylbilane synthase: CDO52_04565.
5) Hydroxymethylbilane <=> Uroporphyrinogen III. Hydroxymethylbilane <=> Uroporphyrinogen III + H2O (R03165, EC 4.2.1.75). Catalysed by uroporphyrinogen-III synthase: CDO52_15130; uroporphyrinogen III methyltransferase / synthase: CDO52_04570.
6) Uroporphyrinogen III <=> Coproporphyrinogen III. Uroporphyrinogen III <=> Coproporphyrinogen III + 4 CO2 (R03197, EC 4.1.1.37). Catalysed by uroporphyrinogen decarboxylase: CDO52_17925.
7) Coproporphyrinogen III <=> Coproporphyrin III. Coproporphyrinogen III + 3 Oxygen <=> Coproporphyrin III + 3 Hydrogen peroxide (R04178, EC 1.3.3.15). Catalysed by protoporphyrinogen/coproporphyrinogen III oxidase: hemG (CDO52_17915).
8) Coproporphyrin III <=> Fe-coproporphyrin III. Fe-coproporphyrin III + 2 H+ <=> Coproporphyrin III + Fe2+ (R11329, EC 4.99.1.9). Catalysed by protoporphyrin/coproporphyrin ferrochelatase: CDO52_18310.
9) Fe-coproporphyrin III <=> Heme. Fe-coproporphyrin III + 2 Hydrogen peroxide <=> Heme + 2 CO2 + 4 H2O (R11522, EC 1.3.98.5). Catalysed by hydrogen peroxide-dependent heme synthase: CDO52_17910.

[Deoxyribonucleotide biosynthesis, ADP/GDP/CDP/UDP => dATP/dGTP/dCTP/dUTP (module M00053, complete in this genome)]
1) ADP <=> dADP. dADP + Thioredoxin disulfide + H2O <=> Thioredoxin + ADP (R02017, EC 1.17.4.1). Catalysed by ribonucleoside-diphosphate reductase alpha chain: CDO52_01025, CDO52_10205; ribonucleoside-diphosphate reductase beta chain: CDO52_01020, CDO52_05090.
2) dADP <=> dATP. ATP + dADP <=> ADP + dATP (R01137, EC 2.7.4.6). Catalysed by nucleoside-diphosphate kinase: CDO52_20300.
3) New starting compound: GDP <=> dGDP. dGDP + Thioredoxin disulfide + H2O <=> GDP + Thioredoxin (R02019, EC 1.17.4.1). Catalysed by ribonucleoside-diphosphate reductase alpha chain: CDO52_01025, CDO52_10205; ribonucleoside-diphosphate reductase beta chain: CDO52_01020, CDO52_05090.
4) dGDP <=> dGTP. ATP + dGDP <=> ADP + dGTP (R01857, EC 2.7.4.6). Catalysed by nucleoside-diphosphate kinase: CDO52_20300.
5) New starting compound: CDP <=> dCDP. dCDP + Thioredoxin disulfide + H2O <=> Thioredoxin + CDP (R02024, EC 1.17.4.1). Catalysed by ribonucleoside-diphosphate reductase alpha chain: CDO52_01025, CDO52_10205; ribonucleoside-diphosphate reductase beta chain: CDO52_01020, CDO52_05090.
6) dCDP <=> dCTP. ATP + dCDP <=> ADP + dCTP (R02326, EC 2.7.4.6). Catalysed by nucleoside-diphosphate kinase: CDO52_20300.
7) New starting compound: UDP <=> dUDP. dUDP + Thioredoxin disulfide + H2O <=> Thioredoxin + UDP (R02018, EC 1.17.4.1). Catalysed by ribonucleoside-diphosphate reductase alpha chain: CDO52_01025, CDO52_10205; ribonucleoside-diphosphate reductase beta chain: CDO52_01020, CDO52_05090.
8) dUDP <=> dUTP. ATP + dUDP <=> ADP + dUTP (R02331, EC 2.7.4.6). Catalysed by nucleoside-diphosphate kinase: CDO52_20300.

[Siroheme biosynthesis, glutamyl-tRNA => siroheme (module M00846, complete in this genome)]
1) L-Glutamyl-tRNA(Glu) <=> (S)-4-Amino-5-oxopentanoate. Reaction R04109 (CDO52_04560), as in step 1 of module M00926.
2) (S)-4-Amino-5-oxopentanoate <=> 5-Aminolevulinate. Reaction R02272 (hemL), as in step 2 of module M00926.
3) 5-Aminolevulinate <=> Porphobilinogen. Reaction R00036 (CDO52_04575), as in step 3 of module M00926.
4) Porphobilinogen <=> Hydroxymethylbilane. Reaction R00084 (CDO52_04565), as in step 4 of module M00926.
5) Hydroxymethylbilane <=> Uroporphyrinogen III. Reaction R03165 (CDO52_15130, CDO52_04570), as in step 5 of module M00926.
6) Uroporphyrinogen III <=> Precorrin 2. 2 S-Adenosyl-L-methionine + Uroporphyrinogen III <=> 2 S-Adenosyl-L-homocysteine + Precorrin 2 (R03194, EC 2.1.1.107). Catalysed by uroporphyrin-III C-methyltransferase / precorrin-2 dehydrogenase / sirohydrochlorin ferrochelatase: cobA (CDO52_20505); uroporphyrinogen III methyltransferase / synthase: CDO52_04570.
7) Precorrin 2 <=> Sirohydrochlorin. Precorrin 2 + NAD+ <=> Sirohydrochlorin + NADH + H+ (R03947, EC 1.3.1.76). Catalysed by uroporphyrin-III C-methyltransferase / precorrin-2 dehydrogenase / sirohydrochlorin ferrochelatase: cobA.
8) Sirohydrochlorin <=> Siroheme. Siroheme + 2 H+ <=> Fe2+ + Sirohydrochlorin (R02864, EC 4.99.1.4). Catalysed by uroporphyrin-III C-methyltransferase / precorrin-2 dehydrogenase / sirohydrochlorin ferrochelatase: cobA.

[UDP-MurNAc biosynthesis, Fru-6P => UDP-MurNAc (module M00995, complete in this genome)]
1) D-Fructose 6-phosphate <=> D-Glucosamine 6-phosphate. L-Glutamine + D-Fructose 6-phosphate <=> L-Glutamate + D-Glucosamine 6-phosphate (R00768, EC 2.6.1.16). Catalysed by glutamine---fructose-6-phosphate transaminase (isomerizing): CDO52_24070, glmS (CDO52_25035).
2) D-Glucosamine 6-phosphate <=> alpha-D-Glucosamine 1-phosphate. alpha-D-Glucosamine 1-phosphate <=> D-Glucosamine 6-phosphate (R02060, EC 5.4.2.10). Catalysed by phosphoglucosamine mutase: CDO52_25045.
3) alpha-D-Glucosamine 1-phosphate <=> N-Acetyl-alpha-D-glucosamine 1-phosphate. Acetyl-CoA + alpha-D-Glucosamine 1-phosphate <=> CoA + N-Acetyl-alpha-D-glucosamine 1-phosphate (R05332, EC 2.3.1.157). Catalysed by bifunctional UDP-N-acetylglucosamine pyrophosphorylase / glucosamine-1-phosphate N-acetyltransferase: glmU (CDO52_06395).
4) N-Acetyl-alpha-D-glucosamine 1-phosphate <=> UDP-N-acetyl-alpha-D-glucosamine. UTP + N-Acetyl-alpha-D-glucosamine 1-phosphate <=> Diphosphate + UDP-N-acetyl-alpha-D-glucosamine (R00416, EC 2.7.7.23). Catalysed by bifunctional UDP-N-acetylglucosamine pyrophosphorylase / glucosamine-1-phosphate N-acetyltransferase: glmU.
5) UDP-N-acetyl-alpha-D-glucosamine <=> UDP-N-acetyl-3-(1-carboxyvinyl)-D-glucosamine. Phosphoenolpyruvate + UDP-N-acetyl-alpha-D-glucosamine <=> UDP-N-acetyl-3-(1-carboxyvinyl)-D-glucosamine + Orthophosphate (R00660, EC 2.5.1.7). Catalysed by UDP-N-acetylglucosamine 1-carboxyvinyltransferase: murA (CDO52_01115), CDO52_01275.
6) UDP-N-acetyl-3-(1-carboxyvinyl)-D-glucosamine <=> UDP-N-acetylmuramate. UDP-N-acetylmuramate + NAD+ <=> UDP-N-acetyl-3-(1-carboxyvinyl)-D-glucosamine + NADH + H+ (R03191, EC 1.3.1.98). Catalysed by UDP-N-acetylmuramate dehydrogenase: CDO52_25325. Alternatively: UDP-N-acetylmuramate + NADP+ <=> UDP-N-acetyl-3-(1-carboxyvinyl)-D-glucosamine + NADPH + H+ (R03192, EC 1.3.1.98). Catalysed by UDP-N-acetylmuramate dehydrogenase: CDO52_25325.

[Tryptophan biosynthesis, chorismate => tryptophan (module M00023, complete in this genome)]
1) Chorismate <=> Anthranilate. Chorismate + Ammonia <=> Anthranilate + Pyruvate + H2O (R00985, EC 4.1.3.27). Catalysed by anthranilate synthase: CDO52_13560. Alternatively: Chorismate + L-Glutamine <=> Anthranilate + Pyruvate + L-Glutamate (R00986, EC 4.1.3.27). Catalysed by anthranilate synthase: CDO52_13560.
2) Anthranilate <=> N-(5-Phospho-D-ribosyl)anthranilate. N-(5-Phospho-D-ribosyl)anthranilate + Diphosphate <=> Anthranilate + 5-Phospho-alpha-D-ribose 1-diphosphate (R01073, EC 2.4.2.18). Catalysed by anthranilate phosphoribosyltransferase: trpD (CDO52_11490).
3) N-(5-Phospho-D-ribosyl)anthranilate <=> 1-(2-Carboxyphenylamino)-1-deoxy-D-ribulose 5-phosphate (R03509, EC 5.3.1.24). Catalysed by phosphoribosyl isomerase A: CDO52_12345.
4) 1-(2-Carboxyphenylamino)-1-deoxy-D-ribulose 5-phosphate <=> Indoleglycerol phosphate. 1-(2-Carboxyphenylamino)-1-deoxy-D-ribulose 5-phosphate <=> Indoleglycerol phosphate + CO2 + H2O (R03508, EC 4.1.1.48). Catalysed by indole-3-glycerol phosphate synthase: CDO52_12435.
5) Indoleglycerol phosphate <=> L-Tryptophan. L-Serine + Indoleglycerol phosphate <=> L-Tryptophan + D-Glyceraldehyde 3-phosphate + H2O (R02722, EC 4.2.1.20). Catalysed by tryptophan synthase alpha chain: CDO52_12445; tryptophan synthase beta chain: trpB (CDO52_12440); tryptophan synthase beta chain: CDO52_00475.

[Glyoxylate cycle (module M00012, complete in this genome)]
1) Acetyl-CoA + Oxaloacetate <=> Citrate. Reaction R00351 (CDO52_05210, CDO52_26560), as in step 1 of module M00009.
2) Citrate <=> cis-Aconitate. Reaction R01325 (acnA), as in step 2 of module M00009.
3) cis-Aconitate <=> Isocitrate. Reaction R01900 (acnA), as in step 2 of module M00009.
4) Isocitrate <=> Glyoxylate. Isocitrate <=> Succinate + Glyoxylate (R00479, EC 4.1.3.1). Catalysed by isocitrate/methylisocitrate lyase: CDO52_13475.
5) Acetyl-CoA + Glyoxylate <=> (S)-Malate. (S)-Malate + CoA <=> Acetyl-CoA + H2O + Glyoxylate (R00472, EC 2.3.3.9). Catalysed by malate synthase: CDO52_09910.
6) (S)-Malate <=> Oxaloacetate. Reaction R00342 (CDO52_19750), as in step 10 of module M00009.

[Threonine biosynthesis, aspartate => homoserine => threonine (module M00018, complete in this genome)]
1) L-Aspartate <=> 4-Phospho-L-aspartate. Reaction R00480 (CDO52_01575), as in step 1 of module M00016.
2) 4-Phospho-L-aspartate <=> L-Aspartate 4-semialdehyde. Reaction R02291 (CDO52_01570), as in step 2 of module M00016.
3) L-Aspartate 4-semialdehyde <=> L-Homoserine. L-Homoserine + NAD+ <=> L-Aspartate 4-semialdehyde + NADH + H+ (R01773, EC 1.1.1.3). Catalysed by homoserine dehydrogenase: CDO52_23215. Alternatively: L-Homoserine + NADP+ <=> L-Aspartate 4-semialdehyde + NADPH + H+ (R01775, EC 1.1.1.3). Catalysed by homoserine dehydrogenase: CDO52_23215.
4) L-Homoserine <=> O-Phospho-L-homoserine. ATP + L-Homoserine <=> ADP + O-Phospho-L-homoserine (R01771, EC 2.7.1.39). Catalysed by homoserine kinase: CDO52_23205.
5) O-Phospho-L-homoserine <=> L-Threonine. O-Phospho-L-homoserine + H2O <=> L-Threonine + Orthophosphate (R01466, EC 4.2.3.1). Catalysed by threonine synthase: CDO52_05015, CDO52_23210.

[Purine degradation, xanthine => urea (module M00546, complete in this genome)]
1) Xanthine <=> Urate. Xanthine + NAD+ + H2O <=> Urate + NADH + H+ (R02103, EC 1.17.1.4). Catalysed by xanthine dehydrogenase YagR molybdenum-binding subunit: CDO52_10335; xanthine dehydrogenase YagS FAD-binding subunit: CDO52_10340; xanthine dehydrogenase YagT iron-sulfur-binding subunit: CDO52_10345.
2) Urate <=> 5-Hydroxyisourate. Urate + Oxygen + H2O <=> 5-Hydroxyisourate + Hydrogen peroxide (R02106, EC 1.7.3.3). Catalysed by urate oxidase: pucL (CDO52_20165).
3) 5-Hydroxyisourate <=> 5-Hydroxy-2-oxo-4-ureido-2,5-dihydro-1H-imidazole-5-carboxylate. 5-Hydroxyisourate + H2O <=> 5-Hydroxy-2-oxo-4-ureido-2,5-dihydro-1H-imidazole-5-carboxylate (R06601, EC 3.5.2.17). Catalysed by 5-hydroxyisourate hydrolase: uraH (CDO52_20160).
4) 5-Hydroxy-2-oxo-4-ureido-2,5-dihydro-1H-imidazole-5-carboxylate <=> (S)-Allantoin. 5-Hydroxy-2-oxo-4-ureido-2,5-dihydro-1H-imidazole-5-carboxylate <=> (S)-Allantoin + CO2 (R06604, EC 4.1.1.97). Catalysed by 2-oxo-4-hydroxy-4-carboxy-5-ureidoimidazoline decarboxylase: uraD (CDO52_20155).
5) (S)-Allantoin <=> Allantoate. (S)-Allantoin + H2O <=> Allantoate (R02425, EC 3.5.2.5). Catalysed by allantoinase: CDO52_10980, allB (CDO52_20190).
6) Allantoate <=> Urea. Allantoate + H2O <=> (S)-Ureidoglycolate + Urea (R02422, EC 3.5.3.4). Catalysed by allantoicase: alc (CDO52_02760).

[Pyrimidine deoxyribonucleotide biosynthesis, UDP => dTTP (module M00938, complete in this genome)]
1) UDP <=> dUDP. Reaction R02018 (CDO52_01025, CDO52_10205, CDO52_01020, CDO52_05090), as in step 7 of module M00053.
2) dUDP <=> dUTP. Reaction R02331 (CDO52_20300), as in step 8 of module M00053.
3) dUTP <=> dUMP. dUTP + H2O <=> dUMP + Diphosphate (R02100, EC 3.6.1.23). Catalysed by dUTP diphosphatase: CDO52_18250.
4) dUMP <=> dTMP. 5,10-Methylenetetrahydrofolate + dUMP + NADPH + H+ <=> Tetrahydrofolate + dTMP + NADP+ (R06613, EC 2.1.1.148). Catalysed by thymidylate synthase (FAD): thyX (CDO52_13570).
5) dTMP <=> dTDP. ATP + dTMP <=> ADP + dTDP (R02094, EC 2.7.4.9). Catalysed by dTMP kinase: CDO52_25895.
6) dTDP <=> dTTP. ATP + dTDP <=> ADP + dTTP (R02093, EC 2.7.4.6). Catalysed by nucleoside-diphosphate kinase: CDO52_20300.

[Adenine ribonucleotide degradation, AMP => Urate (module M00958, complete in this genome)]
1) AMP <=> IMP. Reaction R00181. No gene is listed for this step.
2) IMP <=> Inosine. IMP + H2O <=> Inosine + Orthophosphate (R01126, EC 3.1.3.5). Catalysed by 5'-nucleotidase / UDP-sugar diphosphatase: CDO52_07365.
3) From the substrate of step 1: AMP <=> Adenosine. AMP + H2O <=> Adenosine + Orthophosphate (R00183, EC 3.1.3.5). Catalysed by 5'-nucleotidase / UDP-sugar diphosphatase: CDO52_07365.
4) Adenosine <=> Inosine. Adenosine + H2O <=> Inosine + Ammonia (R01560, EC 3.5.4.4). Catalysed by adenosine deaminase: CDO52_08655, add (CDO52_15995), CDO52_24605, CDO52_25315; purine-nucleoside/S-methyl-5'-thioadenosine phosphorylase / adenosine deaminase: CDO52_12100.
5) Inosine <=> Hypoxanthine. Inosine + Orthophosphate <=> Hypoxanthine + alpha-D-Ribose 1-phosphate (R01863, EC 2.4.2.1). Catalysed by purine-nucleoside phosphorylase: CDO52_21145, CDO52_24595; purine-nucleoside/S-methyl-5'-thioadenosine phosphorylase / adenosine deaminase: CDO52_12100.
6) Hypoxanthine <=> Xanthine. Hypoxanthine + NAD+ + H2O <=> Xanthine + NADH + H+ (R01768, EC 1.17.1.4). Catalysed by xanthine dehydrogenase YagR molybdenum-binding subunit: CDO52_10335; xanthine dehydrogenase YagS FAD-binding subunit: CDO52_10340; xanthine dehydrogenase YagT iron-sulfur-binding subunit: CDO52_10345.
7) Xanthine <=> Urate. Reaction R02103 (CDO52_10335, CDO52_10340, CDO52_10345), as in step 1 of module M00546.

[Ornithine biosynthesis, glutamate => ornithine (module M00028, complete in this genome)]
1) L-Glutamate <=> N-Acetyl-L-glutamate. Acetyl-CoA + L-Glutamate <=> CoA + N-Acetyl-L-glutamate (R00259, EC 2.3.1.1). Catalysed by amino-acid N-acetyltransferase: CDO52_25700; glutamate N-acetyltransferase / amino-acid N-acetyltransferase: CDO52_19125; N-acetylglutamate synthase: CDO52_22640.
2) N-Acetyl-L-glutamate <=> N-Acetyl-L-glutamate 5-phosphate. ATP + N-Acetyl-L-glutamate <=> ADP + N-Acetyl-L-glutamate 5-phosphate (R02649, EC 2.7.2.8). Catalysed by acetylglutamate kinase: argB (CDO52_19120).
3) N-Acetyl-L-glutamate 5-phosphate <=> N-Acetyl-L-glutamate 5-semialdehyde. N-Acetyl-L-glutamate 5-semialdehyde + Orthophosphate + NADP+ <=> N-Acetyl-L-glutamate 5-phosphate + NADPH + H+ (R03443, EC 1.2.1.38). Catalysed by N-acetyl-gamma-glutamyl-phosphate reductase: CDO52_19130.
4) N-Acetyl-L-glutamate 5-semialdehyde <=> N-Acetylornithine. N-Acetylornithine + 2-Oxoglutarate <=> N-Acetyl-L-glutamate 5-semialdehyde + L-Glutamate (R02283, EC 2.6.1.11). Catalysed by acetylornithine/N-succinyldiaminopimelate aminotransferase: CDO52_19115.
5) N-Acetylornithine <=> L-Ornithine. N-Acetylornithine + L-Glutamate <=> L-Ornithine + N-Acetyl-L-glutamate (R02282, EC 2.3.1.35). Catalysed by glutamate N-acetyltransferase / amino-acid N-acetyltransferase: CDO52_19125.

[Guanine ribonucleotide biosynthesis, IMP => GDP,GTP (module M00050, complete in this genome)]
1) IMP <=> Xanthosine 5'-phosphate. IMP + NAD+ + H2O <=> Xanthosine 5'-phosphate + NADH + H+ (R01130, EC 1.1.1.205). Catalysed by IMP dehydrogenase: CDO52_24925, CDO52_24930.
2) Xanthosine 5'-phosphate <=> GMP. ATP + Xanthosine 5'-phosphate + Ammonia <=> AMP + Diphosphate + GMP (R01230, EC 6.3.5.2). Catalysed by GMP synthase (glutamine-hydrolysing): CDO52_24875. Alternatively: ATP + Xanthosine 5'-phosphate + L-Glutamine + H2O <=> AMP + Diphosphate + GMP + L-Glutamate (R01231, EC 6.3.5.2). Catalysed by GMP synthase (glutamine-hydrolysing): CDO52_24875.
3) GMP <=> GDP. ATP + GMP <=> ADP + GDP (R00332, EC 2.7.4.8). Catalysed by guanylate kinase: CDO52_11815.
4) GDP <=> GTP. ATP + GDP <=> ADP + GTP (R00330, EC 2.7.4.6). Catalysed by nucleoside-diphosphate kinase: CDO52_20300.

[Pyrimidine ribonucleotide biosynthesis, UMP => UDP/UTP,CDP/CTP (module M00052, complete in this genome)]
1) UMP <=> UDP. ATP + UMP <=> ADP + UDP (R00158, EC 2.7.4.22). Catalysed by uridylate kinase: CDO52_08945.
2) UDP <=> UTP. ATP + UDP <=> ADP + UTP (R00156, EC 2.7.4.6). Catalysed by nucleoside-diphosphate kinase: CDO52_20300.
3) UTP <=> CTP. ATP + UTP + Ammonia <=> ADP + Orthophosphate + CTP (R00571, EC 6.3.4.2). Catalysed by CTP synthase: CDO52_12610. Alternatively: ATP + UTP + L-Glutamine + H2O <=> ADP + Orthophosphate + CTP + L-Glutamate (R00573, EC 6.3.4.2). Catalysed by CTP synthase: CDO52_12610.
4) CTP <=> CDP. ATP + CDP <=> ADP + CTP (R00570, EC 2.7.4.6). Catalysed by nucleoside-diphosphate kinase: CDO52_20300.

[Ectoine biosynthesis, aspartate => ectoine (module M00033, complete in this genome)]
1) L-Aspartate <=> 4-Phospho-L-aspartate. Reaction R00480 (CDO52_01575), as in step 1 of module M00016.
2) 4-Phospho-L-aspartate <=> L-Aspartate 4-semialdehyde. Reaction R02291 (CDO52_01570), as in step 2 of module M00016.
3) L-Aspartate 4-semialdehyde <=> L-2,4-Diaminobutanoate. L-Glutamate + L-Aspartate 4-semialdehyde <=> 2-Oxoglutarate + L-2,4-Diaminobutanoate (R06977, EC 2.6.1.76). Catalysed by diaminobutyrate-2-oxoglutarate transaminase: ectB (CDO52_05670).
4) L-2,4-Diaminobutanoate <=> N(gamma)-Acetyldiaminobutyrate. L-2,4-Diaminobutanoate + Acetyl-CoA <=> N(gamma)-Acetyldiaminobutyrate + CoA (R06978, EC 2.3.1.178). Catalysed by L-2,4-diaminobutyric acid acetyltransferase: ectA (CDO52_05640).
5) N(gamma)-Acetyldiaminobutyrate <=> Ectoine. N(gamma)-Acetyldiaminobutyrate <=> H2O + Ectoine (R06979, EC 4.2.1.108). Catalysed by L-ectoine synthase: ectC (CDO52_05675).

[Pantothenate biosynthesis, valine/L-aspartate => pantothenate (module M00119, complete in this genome)]
1) L-Valine <=> 3-Methyl-2-oxobutanoic acid. Reaction R01214 (CDO52_22505), as in step 5 of module M00019.
2) 3-Methyl-2-oxobutanoic acid <=> 2-Dehydropantoate. 5,10-Methylenetetrahydrofolate + 3-Methyl-2-oxobutanoic acid + H2O <=> Tetrahydrofolate + 2-Dehydropantoate (R01226, EC 2.1.2.11). Catalysed by 3-methyl-2-oxobutanoate hydroxymethyltransferase: panB (CDO52_11200).
3) 2-Dehydropantoate <=> (R)-Pantoate. (R)-Pantoate + NADP+ <=> 2-Dehydropantoate + NADPH + H+ (R02472, EC 1.1.1.169). Catalysed by 2-dehydropantoate 2-reductase: CDO52_14230.
4) New starting compound: L-Aspartate <=> beta-Alanine. L-Aspartate <=> beta-Alanine + CO2 (R00489, EC 4.1.1.11). Catalysed by aspartate 1-decarboxylase: CDO52_17650.
5) (R)-Pantoate + beta-Alanine <=> Pantothenate. ATP + (R)-Pantoate + beta-Alanine <=> AMP + Diphosphate + Pantothenate (R02473, EC 6.3.2.1). Catalysed by pantoate--beta-alanine ligase: CDO52_25725.

[Coenzyme A biosynthesis, pantothenate => CoA (module M00120, complete in this genome)]
1) Pantothenate <=> D-4'-Phosphopantothenate. ATP + Pantothenate <=> ADP + D-4'-Phosphopantothenate (R03018, EC 2.7.1.33). Catalysed by type I pantothenate kinase: CDO52_25030; type III pantothenate kinase: CDO52_25715.
2) D-4'-Phosphopantothenate <=> (R)-4'-Phosphopantothenoyl-L-cysteine. CTP + D-4'-Phosphopantothenate + L-Cysteine <=> CMP + Diphosphate + (R)-4'-Phosphopantothenoyl-L-cysteine (R04231, EC 6.3.2.5). Catalysed by phosphopantothenoylcysteine decarboxylase / phosphopantothenate---cysteine ligase: coaBC (CDO52_11825).
3) (R)-4'-Phosphopantothenoyl-L-cysteine <=> Pantetheine 4'-phosphate. (R)-4'-Phosphopantothenoyl-L-cysteine <=> Pantetheine 4'-phosphate + CO2 (R03269, EC 4.1.1.36). Catalysed by phosphopantothenoylcysteine decarboxylase / phosphopantothenate---cysteine ligase: coaBC.
4) Pantetheine 4'-phosphate <=> Dephospho-CoA. ATP + Pantetheine 4'-phosphate <=> Diphosphate + Dephospho-CoA (R03035, EC 2.7.7.3). Catalysed by pantetheine-phosphate adenylyltransferase: CDO52_08790.
5) Dephospho-CoA <=> CoA. ATP + Dephospho-CoA <=> ADP + CoA (R00130, EC 2.7.1.24). Catalysed by dephospho-CoA kinase: CDO52_12580.

[Adenine ribonucleotide biosynthesis, IMP => ADP,ATP (module M00049, complete in this genome)]
1) IMP <=> N6-(1,2-Dicarboxyethyl)-AMP. GTP + IMP + L-Aspartate <=> GDP + Orthophosphate + N6-(1,2-Dicarboxyethyl)-AMP (R01135, EC 6.3.4.4). Catalysed by adenylosuccinate synthase: CDO52_01090.
2) N6-(1,2-Dicarboxyethyl)-AMP <=> AMP. N6-(1,2-Dicarboxyethyl)-AMP <=> Fumarate + AMP (R01083, EC 4.3.2.2). Catalysed by adenylosuccinate lyase: CDO52_01100.
3) AMP <=> ADP. ATP + AMP <=> 2 ADP (R00127, EC 2.7.4.3). Catalysed by adenylate kinase: CDO52_25115.
4) ADP <=> ATP. ATP + NDP <=> ADP + Nucleoside triphosphate (R00331, EC 2.7.4.6). Catalysed by nucleoside-diphosphate kinase: CDO52_20300.

[C1-unit interconversion, prokaryotes (module M00140, complete in this genome)]
1) Tetrahydrofolate <=> 5,10-Methylenetetrahydrofolate. 5,10-Methylenetetrahydrofolate + Glycine + H2O <=> Tetrahydrofolate + L-Serine (R00945, EC 2.1.2.1). Catalysed by glycine hydroxymethyltransferase: CDO52_08365.
2) 5,10-Methylenetetrahydrofolate <=> 5,10-Methenyltetrahydrofolate. 5,10-Methylenetetrahydrofolate + NADP+ <=> 5,10-Methenyltetrahydrofolate + NADPH (R01220, EC 1.5.1.5). Catalysed by methylenetetrahydrofolate dehydrogenase (NADP+) / methenyltetrahydrofolate cyclohydrolase: CDO52_06885, CDO52_24675.
3) 5,10-Methenyltetrahydrofolate <=> 10-Formyltetrahydrofolate. 5,10-Methenyltetrahydrofolate + H2O <=> 10-Formyltetrahydrofolate + H+ (R01655, EC 3.5.4.9). Catalysed by methylenetetrahydrofolate dehydrogenase (NADP+) / methenyltetrahydrofolate cyclohydrolase: CDO52_06885, CDO52_24675.
4) 10-Formyltetrahydrofolate <=> Tetrahydrofolate. Tetrahydrofolate + Formate + ATP <=> ADP + Orthophosphate + 10-Formyltetrahydrofolate (R00943, EC 6.3.4.3). Catalysed by formate--tetrahydrofolate ligase: CDO52_06150.

[Entner-Doudoroff pathway, glucose-6P => glyceraldehyde-3P + pyruvate (module M00008, complete in this genome)]
1) beta-D-Glucose 6-phosphate <=> D-Glucono-1,5-lactone 6-phosphate. Reaction R02736 (zwf, CDO52_18725), as in step 1 of module M00004.
2) D-Glucono-1,5-lactone 6-phosphate <=> 6-Phospho-D-gluconate. Reaction R02035 (pgl, CDO52_21965), as in step 2 of module M00004.
3) 6-Phospho-D-gluconate <=> 2-Dehydro-3-deoxy-6-phospho-D-gluconate. 6-Phospho-D-gluconate <=> 2-Dehydro-3-deoxy-6-phospho-D-gluconate + H2O (R02036, EC 4.2.1.12). Catalysed by phosphogluconate dehydratase: CDO52_15305.
4) 2-Dehydro-3-deoxy-6-phospho-D-gluconate <=> D-Glyceraldehyde 3-phosphate + Pyruvate (R05605, EC 4.1.2.14). Catalysed by 2-dehydro-3-deoxyphosphogluconate aldolase / (4S)-4-hydroxy-2-oxoglutarate aldolase: CDO52_15315.

[Glycine cleavage system (module M00621, complete in this genome)]
1) Glycine + Lipoylprotein <=> [Protein]-S8-aminomethyldihydrolipoyllysine + CO2 (R03425, EC 1.4.4.2). Catalysed by glycine cleavage system P protein (glycine dehydrogenase): gcvP (CDO52_13620).
2) [Protein]-S8-aminomethyldihydrolipoyllysine + Tetrahydrofolate <=> Dihydrolipoylprotein + 5,10-Methylenetetrahydrofolate + Ammonia (R04125, EC 2.1.2.10). Catalysed by glycine cleavage system T protein (aminomethyltransferase): gcvT (CDO52_08375).
3) Dihydrolipoylprotein <=> Lipoylprotein. Dihydrolipoylprotein + NAD+ <=> Lipoylprotein + NADH + H+ (R03815, EC 1.8.1.4). Catalysed by dihydrolipoyl dehydrogenase: lpdA.
4) From the substrate of step 2: Glycine + Tetrahydrofolate <=> Ammonia + 5,10-Methylenetetrahydrofolate. Glycine + Tetrahydrofolate + NAD+ <=> 5,10-Methylenetetrahydrofolate + Ammonia + CO2 + NADH + H+ (R01221, EC 1.4.1.27). Catalysed by glycine cleavage system P protein (glycine dehydrogenase): gcvP; dihydrolipoyl dehydrogenase: lpdA; glycine cleavage system T protein (aminomethyltransferase): gcvT; glycine cleavage system H protein: gcvH (CDO52_08370).

[Leucine biosynthesis, 2-oxoisovalerate => 2-oxoisocaproate (module M00432, complete in this genome)]
1) 3-Methyl-2-oxobutanoic acid + Acetyl-CoA <=> alpha-Isopropylmalate. alpha-Isopropylmalate + CoA <=> Acetyl-CoA + 3-Methyl-2-oxobutanoic acid + H2O (R01213, EC 2.3.3.13). Catalysed by 2-isopropylmalate synthase: leuA (CDO52_20135), CDO52_22500.
2) alpha-Isopropylmalate => (2R,3S)-3-Isopropylmalate. alpha-Isopropylmalate <=> 2-Isopropylmaleate + H2O (R03968, EC 4.2.1.33). Catalysed by 3-isopropylmalate/(R)-2-methylmalate dehydratase large subunit: leuC (CDO52_22370); 3-isopropylmalate/(R)-2-methylmalate dehydratase small subunit: leuD (CDO52_22365). Then: (2R,3S)-3-Isopropylmalate <=> 2-Isopropylmaleate + H2O (R04001, EC 4.2.1.33). Catalysed by 3-isopropylmalate/(R)-2-methylmalate dehydratase large subunit: leuC; 3-isopropylmalate/(R)-2-methylmalate dehydratase small subunit: leuD.
3) (2R,3S)-3-Isopropylmalate <=> 4-Methyl-2-oxopentanoate. (2R,3S)-3-Isopropylmalate + NAD+ <=> (2S)-2-Isopropyl-3-oxosuccinate + NADH + H+ (R04426, EC 1.1.1.85). Catalysed by 3-isopropylmalate dehydrogenase: CDO52_22510. Then: 4-Methyl-2-oxopentanoate + CO2 <=> (2S)-2-Isopropyl-3-oxosuccinate (R01652). Non-enzymatic.

[Fatty acid biosynthesis, initiation (module M00082, complete in this genome)]
1) Acetyl-CoA <=> Malonyl-CoA. ATP + Acetyl-CoA + HCO3- <=> ADP + Orthophosphate + Malonyl-CoA (R00742, EC 6.4.1.2). Catalysed by acetyl-CoA carboxylase biotin carboxyl carrier protein: CDO52_08125; acetyl-CoA/propionyl-CoA/long-chain acyl-CoA carboxylase, biotin carboxylase, biotin carboxyl carrier protein: CDO52_10865, CDO52_24520; acetyl-CoA/propionyl-CoA carboxylase carboxyl transferase subunit: CDO52_18605.
2) Malonyl-CoA <=> Malonyl-[acyl-carrier protein]. Malonyl-CoA + Acyl-carrier protein <=> CoA + Malonyl-[acyl-carrier protein] (R01626, EC 2.3.1.39). Catalysed by [acyl-carrier-protein] S-malonyltransferase: CDO52_18585, CDO52_23310.
3) From the substrate of step 1: Acetyl-CoA <=> Acetyl-[acyl-carrier protein]. Reaction R01624. No gene is listed for this step.
4) Acetyl-[acyl-carrier protein] + Malonyl-[acyl-carrier protein] <=> Acetoacetyl-[acp]. Acetyl-[acyl-carrier protein] + Malonyl-[acyl-carrier protein] <=> Acetoacetyl-[acp] + CO2 + Acyl-carrier protein (R04355, EC 2.3.1.179). Catalysed by 3-oxoacyl-[acyl-carrier-protein] synthase II: fabF (CDO52_18600).
Alternative to steps 3-4: Acetyl-CoA + Malonyl-[acyl-carrier protein] <=> Acetoacetyl-[acp]. Acetyl-CoA + Malonyl-[acyl-carrier protein] <=> Acetoacetyl-[acp] + CoA + CO2 (R10707, EC 2.3.1.180). Catalysed by 3-oxoacyl-[acyl-carrier-protein] synthase III: CDO52_02930, CDO52_18590.

[Lipoic acid biosynthesis, plants and bacteria, octanoyl-ACP => dihydrolipoyl-E2/H (module M00881, complete in this genome)]
1) Octanoyl-[acp] <=> [Lipoyl-carrier protein E2]-N6-octanoyl-L-lysine. Octanoyl-[acp] + Lipoyl-carrier protein E2 <=> [Lipoyl-carrier protein E2]-N6-octanoyl-L-lysine + Acyl-carrier protein (R12427, EC 2.3.1.181). Catalysed by lipoyl(octanoyl) transferase: CDO52_11345.
2) [Lipoyl-carrier protein E2]-N6-octanoyl-L-lysine <=> Enzyme N6-(dihydrolipoyl)lysine. [Lipoyl-carrier protein E2]-N6-octanoyl-L-lysine + [Fe-S] cluster scaffold protein carrying a [4Fe-4S]2+ cluster + 2 S-Adenosyl-L-methionine + 2 Reduced [2Fe-2S] ferredoxin + 8 H+ <=> Enzyme N6-(dihydrolipoyl)lysine + [Fe-S] cluster scaffold protein + 2 Hydrogen sulfide + 4 Fe2+ + 2 L-Methionine + 2 5'-Deoxyadenosine + 2 Oxidized [2Fe-2S] ferredoxin (R12423, EC 2.8.1.8). Catalysed by lipoyl synthase: lipA (CDO52_11340).
3) From the substrate of step 1: Octanoyl-[acp] <=> [Glycine cleavage system H]-N6-octanoyl-L-lysine. Octanoyl-[acp] + Glycine cleavage system H <=> [Glycine cleavage system H]-N6-octanoyl-L-lysine + Acyl-carrier protein (R12428, EC 2.3.1.181). Catalysed by lipoyl(octanoyl) transferase: CDO52_11345.
4) [Glycine cleavage system H]-N6-octanoyl-L-lysine <=> Dihydrolipoylprotein. [Glycine cleavage system H]-N6-octanoyl-L-lysine + [Fe-S] cluster scaffold protein carrying a [4Fe-4S]2+ cluster + 2 S-Adenosyl-L-methionine + 2 Reduced [2Fe-2S] ferredoxin + 8 H+ <=> Dihydrolipoylprotein + [Fe-S] cluster scaffold protein + 2 Hydrogen sulfide + 4 Fe2+ + 2 L-Methionine + 2 5'-Deoxyadenosine + 2 Oxidized [2Fe-2S] ferredoxin (R12424, EC 2.8.1.8). Catalysed by lipoyl synthase: lipA.

[Proline metabolism (module M00972, complete in this genome)]
1) L-Ornithine <=> L-Glutamate 5-semialdehyde. L-Ornithine + 2-Oxoglutarate <=> L-Glutamate 5-semialdehyde + L-Glutamate (R00667, EC 2.6.1.13). Catalysed by ornithine--oxo-acid transaminase: rocD (CDO52_21250).
2) L-Glutamate 5-semialdehyde <=> (S)-1-Pyrroline-5-carboxylate. L-Glutamate 5-semialdehyde <=> (S)-1-Pyrroline-5-carboxylate + H2O (R03314). Non-enzymatic.
3) (S)-1-Pyrroline-5-carboxylate <=> L-Proline. L-Proline + NAD+ <=> (S)-1-Pyrroline-5-carboxylate + NADH + H+ (R01248, EC 1.5.1.2). Catalysed by pyrroline-5-carboxylate reductase: CDO52_25625. Alternatively: L-Proline + NADP+ <=> (S)-1-Pyrroline-5-carboxylate + NADPH + H+ (R01251, EC 1.5.1.2). Catalysed by pyrroline-5-carboxylate reductase: CDO52_25625.
4) L-Proline <=> (S)-1-Pyrroline-5-carboxylate. L-Proline + Quinone <=> (S)-1-Pyrroline-5-carboxylate + Hydroquinone (R01253, EC 1.5.5.2). Catalysed by proline dehydrogenase: CDO52_06570, CDO52_25630.

[Serine biosynthesis, glycerate-3P => serine (module M00020, complete in this genome)]
1) 3-Phospho-D-glycerate <=> 3-Phosphonooxypyruvate. 3-Phospho-D-glycerate + NAD+ <=> 3-Phosphonooxypyruvate + NADH + H+ (R01513, EC 1.1.1.95). Catalysed by D-3-phosphoglycerate dehydrogenase / 2-oxoglutarate reductase: CDO52_17945, CDO52_20970, CDO52_22525.
2) 3-Phosphonooxypyruvate <=> O-Phospho-L-serine. O-Phospho-L-serine + 2-Oxoglutarate <=> 3-Phosphonooxypyruvate + L-Glutamate (R04173, EC 2.6.1.52). Catalysed by phosphoserine aminotransferase: CDO52_05205.
3) O-Phospho-L-serine <=> L-Serine. O-Phospho-L-serine + H2O <=> L-Serine + Orthophosphate (R00582, EC 3.1.3.3). Catalysed by phosphoserine phosphatase: CDO52_01030, serB (CDO52_03215).
